Pentose phosphate pathway in Fusobacterium nucleatum
Subsystem of Fusobacterium nucleatum subsp nucleatum ATCC 25586 (Bhagyasri20/ScRNA_seq), a genome-scale metabolic model of Fusobacterium nucleatum. It holds 9 reactions and 7 genes.
The model file names no subsystems; reactions are grouped by the subsystem or pathway that their identifiers have in BiGG, VMH, KEGG or MetaCyc, so a group may be only a fragment of its pathway.

- 2-Dehydro-3-deoxy-D-gluconate 6-phosphate <-> Glyceraldehyde 3-phosphate + Pyruvate in the cytosol. 2-dehydro-3-deoxy-D-gluconate-6-phosphate, encoded by 469604.7.1360_1.peg.
- Glyceraldehyde 3-phosphate + Sedoheptulose 7-phosphate <-> D-Erythrose 4-phosphate + D-Fructose 6-phosphate in the cytosol. Transaldolase (EC 2.2.1.2), no gene assigned.
- Sedoheptulose 1,7-bisphosphate(4-) <-> Dihydroxyacetone phosphate + D-Erythrose 4-phosphate in the cytosol. Sedoheptulose 1,7-bisphosphate D-glyceraldehyde-3-phosphate-lyase (EC 4.1.2, 4.1.2.13), encoded by 68766.4.peg.1644.
- D-Erythrose 4-phosphate + D-xylulose 5-phosphate(2-) <-> D-Fructose 6-phosphate + Glyceraldehyde 3-phosphate in the cytosol. Transketolase (EC 2.2.1.1), encoded by 469604.7.1035_44.peg.
- Alpha-D-ribose 5-phosphate + D-xylulose 5-phosphate(2-) <-> Glyceraldehyde 3-phosphate + Sedoheptulose 7-phosphate in the cytosol. Transketolase (EC 2.2.1.1), encoded by 469604.7.1035_44.peg.
- ATP-energy + Sedoheptulose 7-phosphate -> ADP + H+ + Sedoheptulose 1,7-bisphosphate(4-) in the cytosol. ATPSedoheptulose 7-phosphate 1-phosphotransferase (EC 2.7.1, 2.7.1.11), encoded by 68766.4.peg.612.
- D-Glucose 6-phosphate <-> Beta-D-glucose-6-Phosphate in the cytosol. Alpha-D-Glucose 6-phosphate ketol-isomerase (EC 5.1.3.15, 5.3.1.9), encoded by 68766.4.peg.2093.
- Alpha-D-ribose 5-phosphate <-> D-ribulose 5-phosphate(2-) in the cytosol. Ribose-5-Phosphate Isomerase (EC 5.3.1.6), encoded by 469604.7.1630_40.peg.
- D-ribulose 5-phosphate(2-) <-> D-xylulose 5-phosphate(2-) in the cytosol. Ribulose 5-Phosphate 3-Epimerase (EC 5.1.3.1), encoded by 68766.4.peg.805.